Organism: Bos taurus
Category: Metabolic

Description:
A triglyceride (TG, triacylglycerol, TAG, or triacylglyceride) is an ester derived from glycerol and three fatty acids. Triglycerides are the main constituents of body fat in humans and other animals, as well as vegetable fat. They are also present in the blood to enable the bidirectional transference of adipose fat and blood glucose from the liver, and are a major component of human skin oils (Wikipedia). De novo biosynthesis of triglycerides is also known as the phosphatidic acid pathway, and it is mainly associated with the liver and adipose tissue. All membrane-localized enzymes are coloured dark green in the image. First, dihydroxyacetone phosphate (or glycerone phosphate) from glycolysis is used by the cytosolic enzyme glycerol-3-phosphate dehydrogenase [NAD(+)] to synthesize sn-glycerol 3-phosphate. Second, the mitochondrial outer membrane enzyme glycerol-3-phosphate acyltransferase esterifies an acyl-group to the sn-1 position of sn-glycerol 3-phosphate to form 1-acyl-sn-glycerol 3-phosphate (lysophosphatidic acid or LPA). The next three steps are localized to the endoplasmic reticulum membrane. The enzyme 1-acyl-sn-glycerol-3-phosphate acyltransferase converts LPA into phosphatidic acid (1,2-diacyl-sn-glycerol 3-phosphate) by esterifying an acyl-group to the sn-2 position of the glycerol backbone. Next, magnesium-dependent phosphatidate phosphatase catalyzes the conversion of phosphatidic acid into diacylglycerol. Last, the enzyme diacylglycerol O-acyltransferase synthesizes triacylglycerol from diacylglycerol and a fatty acyl-CoA.

Proteins:
Glycerol-3-phosphate dehydrogenase [NAD(+)], cytoplasmic (GPD1, Q5EA88); Dihydroxyacetone phosphate acyltransferase (GNPAT, A4IF87); Lipin 1 (LPIN1, E1BPE8); Diacylglycerol O-acyltransferase 1 (DGAT1, Q8MK44); 1-acyl-sn-glycerol-3-phosphate acyltransferase alpha (AGPAT1, Q95JH2)

Metabolites:
Coenzyme A; DG(18:4(6Z,9Z,12Z,15Z)/22:2(13Z,16Z)/0:0); Dihydroxyacetone phosphate; Docosadienoyl-CoA; Glycerol 3-phosphate; Hydrogen Ion; LPA(18:4(6Z,9Z,12Z,15Z)/0:0); NAD; NADH; Nervonoyl-CoA; PA(18:4(6Z,9Z,12Z,15Z)/22:2(13Z,16Z)); Phosphate; Stearidonoyl-CoA; TG(18:4(6Z,9Z,12Z,15Z)/22:2(13Z,16Z)/24:1(15Z)); Water

Steps:
1. NADH + Dihydroxyacetone phosphate + Hydrogen Ion => NAD + Glycerol 3-phosphate; enzyme: Glycerol-3-phosphate dehydrogenase [NAD(+)], cytoplasmic (GPD1)
2. Glycerol 3-phosphate + Stearidonoyl-CoA => Coenzyme A + LPA(18:4(6Z,9Z,12Z,15Z)/0:0); enzyme: Dihydroxyacetone phosphate acyltransferase (GNPAT)
3. Transport: LPA(18:4(6Z,9Z,12Z,15Z)/0:0) [Mitochondrial Outer Membrane] => LPA(18:4(6Z,9Z,12Z,15Z)/0:0) [Endoplasmic Reticulum Membrane]
4. LPA(18:4(6Z,9Z,12Z,15Z)/0:0) + Docosadienoyl-CoA => Coenzyme A + PA(18:4(6Z,9Z,12Z,15Z)/22:2(13Z,16Z)); enzyme: 1-acyl-sn-glycerol-3-phosphate acyltransferase alpha (AGPAT1)
5. Water + PA(18:4(6Z,9Z,12Z,15Z)/22:2(13Z,16Z)) => DG(18:4(6Z,9Z,12Z,15Z)/22:2(13Z,16Z)/0:0) + Phosphate; enzyme: Lipin 1 (LPIN1)
6. Nervonoyl-CoA + DG(18:4(6Z,9Z,12Z,15Z)/22:2(13Z,16Z)/0:0) => Coenzyme A + TG(18:4(6Z,9Z,12Z,15Z)/22:2(13Z,16Z)/24:1(15Z)); enzyme: Diacylglycerol O-acyltransferase 1 (DGAT1)

Linked pathways:
Glycolysis via Dihydroxyacetone phosphate

Pathway: De Novo Triacylglycerol Biosynthesis TG(18:4(6Z,9Z,12Z,15Z)/22:2(13Z,16Z)/24:1(15Z)) (SMP0076160, PW077176)